# Histidine metabolism - Clavibacter michiganensis subsp. insidiosus
KEGG pathway cmh00340
Organism: Clavibacter michiganensis subsp. insidiosus (Prokaryotes > Bacteria > Actinomycetota > Clavibacter)
Genes are placed on KEGG's reference pathway by orthology. The organism may not use every step.
Class: Metabolism > Amino acid metabolism

Histidine biosynthesis, PRPP => histidine (module M00026, complete in this genome):
1) 5-Phospho-alpha-D-ribose 1-diphosphate <=> 1-(5-Phospho-D-ribosyl)-ATP. 1-(5-Phospho-D-ribosyl)-ATP + Diphosphate <=> ATP + 5-Phospho-alpha-D-ribose 1-diphosphate (R01071, EC 2.4.2.17). Catalysed by ATP phosphoribosyltransferase: VO01_08090.
2) 1-(5-Phospho-D-ribosyl)-ATP => Phosphoribosyl-AMP. 1-(5-Phospho-D-ribosyl)-ATP + H2O <=> Phosphoribosyl-AMP + Diphosphate (R04035, EC 3.6.1.31). Catalysed by phosphoribosyl-ATP pyrophosphohydrolase: hisE (VO01_08095).
3) Phosphoribosyl-AMP => 5-(5-Phospho-D-ribosylaminoformimino)-1-(5-phosphoribosyl)-imidazole-4-carboxamide. Phosphoribosyl-AMP + H2O <=> 5-(5-Phospho-D-ribosylaminoformimino)-1-(5-phosphoribosyl)-imidazole-4-carboxamide (R04037, EC 3.5.4.19). Catalysed by phosphoribosyl-AMP cyclohydrolase: VO01_08080.
4) 5-(5-Phospho-D-ribosylaminoformimino)-1-(5-phosphoribosyl)-imidazole-4-carboxamide <=> N-(5'-Phospho-D-1'-ribulosylformimino)-5-amino-1-(5''-phospho-D-ribosyl)-4-imidazolecarboxamide (R04640, EC 5.3.1.16). Catalysed by phosphoribosyl isomerase A: VO01_09310.
5) N-(5'-Phospho-D-1'-ribulosylformimino)-5-amino-1-(5''-phospho-D-ribosyl)-4-imidazolecarboxamide => D-erythro-1-(Imidazol-4-yl)glycerol 3-phosphate. N-(5'-Phospho-D-1'-ribulosylformimino)-5-amino-1-(5''-phospho-D-ribosyl)-4-imidazolecarboxamide + L-Glutamine <=> D-erythro-1-(Imidazol-4-yl)glycerol 3-phosphate + 1-(5'-Phosphoribosyl)-5-amino-4-imidazolecarboxamide + L-Glutamate (R04558, EC 4.3.2.10). Catalysed by imidazole glycerol-phosphate synthase subunit HisF: VO01_08085; imidazole glycerol-phosphate synthase subunit HisH: VO01_09315.
6) D-erythro-1-(Imidazol-4-yl)glycerol 3-phosphate => 3-(Imidazol-4-yl)-2-oxopropyl phosphate. D-erythro-1-(Imidazol-4-yl)glycerol 3-phosphate <=> 3-(Imidazol-4-yl)-2-oxopropyl phosphate + H2O (R03457, EC 4.2.1.19). Catalysed by imidazoleglycerol-phosphate dehydratase: VO01_09320.
7) 3-(Imidazol-4-yl)-2-oxopropyl phosphate <=> L-Histidinol phosphate. L-Histidinol phosphate + 2-Oxoglutarate <=> 3-(Imidazol-4-yl)-2-oxopropyl phosphate + L-Glutamate (R03243, EC 2.6.1.9). Catalysed by histidinol-phosphate aminotransferase: VO01_06680, VO01_15175.
8) L-Histidinol phosphate => L-Histidinol. L-Histidinol phosphate + H2O <=> L-Histidinol + Orthophosphate (R03013, EC 3.1.3.15). Catalysed by histidinol-phosphatase: VO01_05535.
9) L-Histidinol => L-Histidinal. L-Histidinol + NAD+ <=> L-Histidinal + NADH + H+ (R03012, EC 1.1.1.23). Catalysed by histidinol dehydrogenase: VO01_08520.
10) L-Histidinal => L-Histidine. L-Histidinal + H2O + NAD+ <=> L-Histidine + NADH + H+ (R01163, EC 1.1.1.23). Catalysed by histidinol dehydrogenase: VO01_08520.

Modules complete in this genome:
Histidine biosynthesis, PRPP => histidine (M00026)
